A KEGG organism pathway
Organism: Escherichia coli O157:H7 EC4115 (EHEC) (Prokaryotes > Bacteria > Enterobacteria > Escherichia)
Projected from a reference pathway through KEGG orthologs, so not all of it need apply to this organism.

## Reactions
  di-trans,poly-cis-Undecaprenyl diphosphate => di-trans,poly-cis-Undecaprenyl phosphate. di-trans,poly-cis-Undecaprenyl diphosphate + H2O <=> di-trans,poly-cis-Undecaprenyl phosphate + Orthophosphate (R05627, EC 3.6.1.27). Catalysed by undecaprenyl-diphosphatase: bacA (ECH74115_4369); undecaprenyl-diphosphatase: ECH74115_0994.
  UDP-N-acetyl-D-glucosamine + di-trans,poly-cis-Undecaprenyl phosphate => N-Acetyl-alpha-D-glucosaminyl-diphospho-ditrans,octacis-undecaprenol. UDP-N-acetyl-D-glucosamine + di-trans,poly-cis-Undecaprenyl phosphate <=> N-Acetyl-alpha-D-glucosaminyl-diphospho-ditrans,octacis-undecaprenol + UMP (R12859, EC 2.7.8.33). Catalysed by UDP-GlcNAc:undecaprenyl-phosphate/decaprenyl-phosphate GlcNAc-1-phosphate transferase: wecA (ECH74115_5217).

This pathway is Teichoic acid biosynthesis - Escherichia coli O157:H7 EC4115 (EHEC).
KEGG pathway ecf00552
Class: Metabolism > Glycan biosynthesis and metabolism

Teichoic acids (TAs) are a class of cell surface glycopolymers found in the cell wall of Gram-positive bacteria. They are anionic polymers consisting of glycerol phosphate (GroP) or ribitol phosphate (RboP) repeat units linked by phosphodiester bonds. There are two types of teichoic acids: wall teichoic acid (WTA), which is attached to peptidoglycan by a disaccharide linkage unit, and lipoteichoic acid (LTA), which is attached to the plasma membrane by the Glc-DAG anchor. The repat units of both WTA and LTA may further be modified by glycosyl residues and/or D-alanine esters, generating structural variations.
